One subsystem of AGORA2 Streptococcus mutans NVAB, a genome-scale metabolic model of Streptococcus mutans NVAB, version 2.01: 55 reactions and 45 genes.

- AMP + ATP <-> 2 ADP in the cytosol. Adenylate Kinase (EC 2.7.4.3), encoded by 857140.3.459_17.peg.
- AMP + dTTP <-> ADP + dTDP in the cytosol. adenylate kinase (dTTP), encoded by 857140.3.459_17.peg.
- AMP + GTP <-> ADP + GDP in the cytosol. Adentylate Kinase (GTP) (EC 2.7.4.10, 2.7.4.4), encoded by 857140.3.459_17.peg.
- ATP -> 3,5-cyclic AMP(1-) + Diphosphate in the cytosol. Adenylate Cyclase (EC 4.6.1.1), encoded by (I6L88_RS04170 or SMU53_RS08200) or (I6L88_RS04170 or SMU53_RS08200).
- ADPribose + H2O -> AMP + 2 H+ + alpha-D-Ribose 5-phosphate in the cytosol. ADPribose Diphosphatase (EC 3.6.1.13), encoded by SMU53_RS03345 or SMU53_RS01315 or I6L88_RS01585.
- L-aspartate + GTP + IMP -> N6-(1,2-Dicarboxyethyl)-AMP + GDP + 2 H+ + phosphate in the cytosol. Adenylosuccinate Synthase (EC 6.3.4.4), encoded by 857140.3.507.peg.
- H2O + adenosine 3,5-bismonophosphate(4-) -> AMP + phosphate in the cytosol. 3, 5-Bisphosphate Nucleotidase (EC 3.1.3.7, 3.1.3.97), no gene assigned.
- ATP + Ammonium + UTP -> ADP + CTP + 2 H+ + phosphate in the cytosol. CTP Synthase (NH3) (EC 6.3.4.2), encoded by SMU53_RS01795 or (I6L88_RS07365 or SMU53_RS02360).
- AMP + CTP <-> ADP + CDP in the cytosol. adenylate kinase (CTP), encoded by 857140.3.459_17.peg.
- ATP + CMP <-> ADP + CDP in the cytosol. Cytidylate Kinase (CMP) (EC 2.7.4.14, 2.7.4.25), encoded by SMU53_RS05015 or cmk.
- CDP + Reduced thioredoxin -> dCDP + H2O + Oxidized thioredoxin in the cytosol. Ribonucleoside-Diphosphate Reductase (CDP) (EC 1.17.4.1), encoded by SMU53_RS02850 and SMU53_RS02845 and SMU53_RS00620.
- AMP + dCTP <-> ADP + dCDP in the cytosol. adenylate kinase (dCTP), encoded by 857140.3.459_17.peg.
- ATP + dCMP <-> ADP + dCDP in the cytosol. Cytidylate Kinase (dCMP) (EC 2.7.4.13, 2.7.4.14, 2.7.4.25), encoded by cmk or SMU53_RS05015.
- CTP + Reduced thioredoxin -> dCTP + H2O + Oxidized thioredoxin in the cytosol. ribonucleoside-triphosphate reductase (CTP) (EC 1.17.4.2), encoded by SMU53_RS06500.
- ATP + Cytidine -> ADP + CMP + H+ in the cytosol. ATPcytidine 5-Phosphotransferase (EC 2.7.1.213, 2.7.1.48), encoded by SMU53_RS07035 or udk.
- Cytidine + GTP -> CMP + GDP + H+ in the cytosol. cytidine kinase (GTP) (EC 2.7.1.213, 2.7.1.48), encoded by SMU53_RS07035 or udk.
- Cytidine + ITP(3-) -> CMP + H+ + IDP(3-) in the cytosol. ITPcytidine 5-phosphotransferase (EC 2.7.4.14), encoded by SMU53_RS05015 or cmk.
- Cytidine + UTP -> CMP + H+ + UDP in the cytosol. UTPcytidine 5-phosphotransferase (EC 2.7.1.48), encoded by SMU53_RS07035 or udk.
- ATP + dGMP <-> ADP + dGDP in the cytosol. Deoxyguanylate Kinase (dGMP:ATP) (EC 2.7.4.12, 2.7.4.13, 2.7.4.8), encoded by (gmk or SMU53_RS08550) or (gmk or SMU53_RS08550).
- AMP + dGTP <-> ADP + dGDP in the cytosol. adenylate kinase (dGTP), encoded by 857140.3.459_17.peg.
- ATP + Deoxyuridine -> ADP + dUMP + H+ in the cytosol. Deoxyuridine Kinase (ATP:Deoxyuridine) (EC 2.7.1.145, 2.7.1.21), encoded by I6L88_RS03990 or SMU53_RS08025.
- dUMP + 5,10-Methylenetetrahydrofolate -> 7,8-Dihydrofolate + dTMP in the cytosol. Thymidylate Synthase (EC 2.1.1.45), encoded by 857140.3.641_20.peg.
- ATP + dTMP -> ADP + dTDP in the cytosol. DTMP Kinase (EC 2.7.4.12, 2.7.4.13, 2.7.4.9), encoded by SMU53_RS03645 or tmk.
- ATP + dUMP <-> ADP + dUDP in the cytosol. ATP:dUMP Phosphotransferase (EC 3.2.1.18), encoded by (SMU53_RS08550 or gmk) or tmk.
- AMP + dUTP <-> ADP + dUDP in the cytosol. adenylate kinase (dUTP), encoded by 857140.3.459_17.peg.
- Deoxyuridine + phosphate <-> 2-Deoxy-D-ribose 1-phosphate + uracil in the cytosol. Deoxyuridine Phosphorylase (EC 2.4.2.1, 2.4.2.2, 2.4.2.3, 2.4.2.4), encoded by (SMU53_RS07420 or SMU53_RS07430) or (I6L88_RS03825 or SMU53_RS04555) or (I6L88_RS03360 or I6L88_RS08640 or deoD).
- H2O + IMP + NAD+ -> H+ + NADH + Xanthosine 5-phosphate in the cytosol. IMP Dehydrogenase (EC 1.1.1.205), encoded by 857140.3.262_19.peg.
- ATP + L-glutamine + H2O + Xanthosine 5-phosphate -> AMP + L-glutamate + GMP + 2 H+ + Diphosphate in the cytosol. GMP Synthase (EC 6.3.5.2), encoded by 857140.3.54_17.peg.
- ATP + GMP <-> ADP + GDP in the cytosol. Guanylate Kinase (GMP:ATP) (EC 2.7.4.8), encoded by (SMU53_RS08550 or gmk) or (SMU53_RS08550 or gmk).
- dATP + GMP <-> dADP + GDP in the cytosol. guanylate kinase (GMPdATP) (EC 2.7.4.8), encoded by SMU53_RS08550 or gmk.
- AMP + dATP <-> ADP + dADP in the cytosol. adenylate kinase (dATP), encoded by 857140.3.459_17.peg.
- ATP + dAMP(2-) <-> ADP + dADP in the cytosol. ATP:AMP Phosphotransferase Ec:2.7.4.11, encoded by I6L88_RS07980 or SMU53_RS07135.
- GMP + H2O -> Guanosine + phosphate in the cytosol. 5-Nucleotidase (GMP) (EC 3.1.3.5), encoded by SMU53_RS01025.
- Guanosine + H2O + H+ <-> Ammonium + xanthosine in the cytosol. Guanosine Aminohydrolase (EC 3.5.4.15), encoded by SMU53_RS03385 or hisI.
- phosphate + xanthosine <-> alpha-D-Ribose 1-phosphate + Xanthine in the cytosol. Purine-Nucleoside Phosphorylase (Xanthosine) (EC 2.4.2.-, 2.4.2.1), encoded by (SMU53_RS07430 or SMU53_RS07420) or (deoD or I6L88_RS08640 or I6L88_RS03360).
- Adenosine + phosphate <-> Adenine + alpha-D-Ribose 1-phosphate in the cytosol. Purine-Nucleoside Phosphorylase (Adenosine) (EC 2.4.2.1), encoded by (SMU53_RS07420 or SMU53_RS07430) or (I6L88_RS03360 or I6L88_RS08640 or deoD).
- H2O + Xanthosine 5-phosphate -> phosphate + xanthosine in the cytosol. 5-Nucleotidase (XMP) (EC 3.1.3.5), encoded by SMU53_RS01025.
- H2O + Inosine -> Hypoxanthine + D-ribose in the cytosol. Inosine hydrolase (EC 3.2.2.8), encoded by mutM.
- ATP + Nucleoside phosphate <-> ADP + Nucleoside diphosphate in the cytosol. ATP:nucleoside-phosphate phosphotransferase, encoded by gmk or SMU53_RS08550.
- dAMP(2-) + H2O -> 2-deoxyadenosine + phosphate in the cytosol. 5-Nucleotidase (dAMP) (EC 3.1.3.5, 3.1.3.89), encoded by SMU53_RS01025.
- 2-deoxyadenosine + H2O + H+ -> Deoxyinosine + Ammonium in the cytosol. Deoxyadenosine Deaminase (EC 3.5.4.4), encoded by WP_002267283.1 or SMU53_RS03530.
- AMP + H2O -> Adenosine + phosphate in the cytosol. 5-Nucleotidase (AMP) (EC 3.1.3.5), encoded by SMU53_RS01025.
- Adenosine + ATP -> ADP + AMP + H+ in the cytosol. Adenosine Kinase (EC 2.7.1.20, 2.7.1.74), encoded by SMU53_RS01960 or coaE.
- dGMP + H2O -> Deoxyguanosine + phosphate in the cytosol. 5-Nucleotidase (dGMP) (EC 3.1.3.5, 3.1.3.89), encoded by SMU53_RS01025.
- ADP + Reduced thioredoxin -> dADP + H2O + Oxidized thioredoxin in the cytosol. Ribonucleoside-Diphosphate Reductase (ADP) (EC 1.17.4.1), encoded by SMU53_RS00620 and SMU53_RS02845 and SMU53_RS02850.
- GDP + Reduced thioredoxin -> dGDP + H2O + Oxidized thioredoxin in the cytosol. Ribonucleoside-Diphosphate Reductase (GDP) (EC 1.17.4.1), encoded by SMU53_RS02850 and SMU53_RS02845 and SMU53_RS00620.
- Reduced thioredoxin + UDP -> dUDP + H2O + Oxidized thioredoxin in the cytosol. Ribonucleoside-Diphosphate Reductase (UDP) (EC 1.17.4.1), encoded by SMU53_RS02850 and SMU53_RS02845 and SMU53_RS00620.
- ATP + Reduced thioredoxin -> dATP + H2O + Oxidized thioredoxin in the cytosol. ribonucleoside-triphosphate reductase (ATP) (EC 1.17.4.2), encoded by SMU53_RS06500.
- GTP + Reduced thioredoxin -> dGTP + H2O + Oxidized thioredoxin in the cytosol. ribonucleoside-triphosphate reductase (GTP) (EC 1.17.4.2), encoded by SMU53_RS06500.
- dGTP + H2O -> Deoxyguanosine + triphosphate(5-) in the cytosol. Nucleoside triphosphate tripolyhydrolase (EC 3.1.5.1), encoded by SMU53_RS04920.
- AMP + triphosphate(5-) <-> ADP + Diphosphate in the cytosol. adenylate kinase (Inorganic triphosphate) (EC 2.7.4.3), encoded by I6L88_RS07980 or SMU53_RS07135.
- Reduced thioredoxin + UTP -> dUTP + H2O + Oxidized thioredoxin in the cytosol. ribonucleoside-triphosphate reductase (UTP) (EC 1.17.4.2), encoded by SMU53_RS06500.
- ATP + Thymidine -> ADP + dTMP + H+ in the cytosol. Thymidine Kinase (ATP:Thymidine) (EC 2.7.1.145, 2.7.1.21), encoded by SMU53_RS08025 or I6L88_RS03990.
- ATP + UMP <-> ADP + UDP in the cytosol. UMP Kinase (EC 2.7.4.14, 2.7.4.22, 2.7.4.4), encoded by (SMU53_RS07135 or I6L88_RS07980) or (gmk or SMU53_RS08550).
- AMP + UTP <-> ADP + UDP in the cytosol. Uridine triphosphate:AMP phosphotransferase (EC 2.7.4.10), encoded by 857140.3.459_17.peg.

Genes: 857140.3.459_17.peg, I6L88_RS07980, SMU53_RS07135, I6L88_RS04170, SMU53_RS08200, SMU53_RS01960, coaE, SMU53_RS03345, SMU53_RS01315, I6L88_RS01585, 857140.3.507.peg, SMU53_RS01795, I6L88_RS07365, SMU53_RS02360, SMU53_RS07035, udk, SMU53_RS05015, cmk, WP_002267283.1, SMU53_RS03530, gmk, SMU53_RS08550, SMU53_RS03645, tmk, I6L88_RS03990, SMU53_RS08025, SMU53_RS07420, SMU53_RS07430, I6L88_RS03825, SMU53_RS04555, I6L88_RS03360, I6L88_RS08640, deoD, 857140.3.54_17.peg, 857140.3.262_19.peg, mutM, SMU53_RS01025, SMU53_RS04920, SMU53_RS00620, SMU53_RS02845, SMU53_RS02850, SMU53_RS06500, 857140.3.641_20.peg, SMU53_RS03385, hisI

Subsystem: Nucleotide interconversion